metacyc:superpathway of heme biosynthesis from uroporphyrinogen-III in Pseudomonas putida KT2440
Subsystem of Pseudomonas putida KT2440 (brsynth/rptools), a genome-scale metabolic model of Pseudomonas putida KT2440. It holds 3 reactions and 3 genes.

1. R4799A1CC, EC 4.1.1.37
   4 H(+) + uroporphyrinogen III → 4 CO2 + coproporphyrinogen III  (cytoplasm)
   Genes: DCUP_PSEPK
   Rhea 19865, 19866; KEGG R03197; MetaNetX MNXR105140

2. RE7CA1416, EC 1.3.3.3
   2 H(+) + O2 + coproporphyrinogen III → 2 CO2 + 2 H2O + protoporphyrinogen IX  (cytoplasm)
   Genes: HEM6_PSEPK
   Rhea 18257, 18258; KEGG R03220; MetaNetX MNXR96880

3. RCD80E8EB, EC 4.99.1.1
   Fe(2+) + protoporphyrin IX → 2 H(+) + heme b  (cytoplasm)
   Genes: HEMH_PSEPK
   Rhea 22584, 22585; KEGG R00310; MetaNetX MNXR99471

Genes: DCUP_PSEPK, HEMH_PSEPK, HEM6_PSEPK